A KEGG organism pathway
Organism: Dellaglioa kimchii (Prokaryotes > Bacteria > Bacilli > Dellaglioa)
Projected from a reference pathway through KEGG orthologs, so not all of it need apply to this organism.
Only part of this genome's gene assignments is listed here.

[Reaction sequence 1 (genes listed for only part of it)]
Step 1: D-Fructose 6-phosphate => D-Glucosamine 6-phosphate. L-Glutamine + D-Fructose 6-phosphate <=> L-Glutamate + D-Glucosamine 6-phosphate (R00768, EC 2.6.1.16). Catalysed by glutamine---fructose-6-phosphate transaminase (isomerizing): glmS (ACE83Q_00780).
Step 2: D-Glucosamine 6-phosphate => alpha-D-Glucosamine 1-phosphate. Reaction R02060.
Step 3: alpha-D-Glucosamine 1-phosphate => N-Acetyl-alpha-D-glucosamine 1-phosphate. Acetyl-CoA + alpha-D-Glucosamine 1-phosphate <=> CoA + N-Acetyl-alpha-D-glucosamine 1-phosphate (R05332, EC 2.3.1.157). Catalysed by bifunctional UDP-N-acetylglucosamine pyrophosphorylase / glucosamine-1-phosphate N-acetyltransferase: glmU (ACE83Q_06560).
Step 4: N-Acetyl-alpha-D-glucosamine 1-phosphate => UDP-N-acetyl-alpha-D-glucosamine. UTP + N-Acetyl-alpha-D-glucosamine 1-phosphate <=> Diphosphate + UDP-N-acetyl-alpha-D-glucosamine (R00416, EC 2.7.7.23). Catalysed by bifunctional UDP-N-acetylglucosamine pyrophosphorylase / glucosamine-1-phosphate N-acetyltransferase: glmU.
Step 5: UDP-N-acetyl-alpha-D-glucosamine => UDP-N-acetyl-3-(1-carboxyvinyl)-D-glucosamine. Reaction R00660.
Step 6: UDP-N-acetyl-3-(1-carboxyvinyl)-D-glucosamine => UDP-N-acetylmuramate. UDP-N-acetylmuramate + NAD+ <=> UDP-N-acetyl-3-(1-carboxyvinyl)-D-glucosamine + NADH + H+ (R03191, EC 1.3.1.98). Catalysed by UDP-N-acetylmuramate dehydrogenase: murB (ACE83Q_00750). Alternatively: UDP-N-acetylmuramate + NADP+ <=> UDP-N-acetyl-3-(1-carboxyvinyl)-D-glucosamine + NADPH + H+ (R03192, EC 1.3.1.98). Catalysed by UDP-N-acetylmuramate dehydrogenase: murB.

[Further reactions]
* D-Fructose 6-phosphate <=> D-Mannose 6-phosphate. D-Mannose 6-phosphate <=> D-Fructose 6-phosphate (R00772, EC 5.3.1.8). Catalysed by mannose-6-phosphate isomerase: manA (ACE83Q_01065).
* D-Glucose 1-phosphate => UDP-glucose. UTP + D-Glucose 1-phosphate <=> Diphosphate + UDP-glucose (R00289, EC 2.7.7.9). Catalysed by UTP--glucose-1-phosphate uridylyltransferase: galU (ACE83Q_00085), galU (ACE83Q_00435).
* UDP-N-acetyl-alpha-D-glucosamine <=> UDP-N-acetyl-D-mannosamine (R00420, EC 5.1.3.14). Catalysed by UDP-N-acetylglucosamine 2-epimerase (non-hydrolysing): wecB (ACE83Q_00040).
* UDP-glucose <=> UDP-alpha-D-galactose (R00291, EC 5.1.3.2). Catalysed by UDP-glucose 4-epimerase: galE (ACE83Q_04305).
* D-Fructose => D-Fructose 6-phosphate. ATP + D-Fructose <=> ADP + D-Fructose 6-phosphate (R00760, EC 2.7.1.4). Catalysed by fructokinase: scrK (ACE83Q_05730).

Name of this pathway: Biosynthesis of nucleotide sugars - Dellaglioa kimchii
KEGG pathway dki01250
Class: Pathway map

[Modules complete in this genome]
* UDP-Glc biosynthesis, Glc => UDP-Glc (M00549)
* UDP-GlcNAc biosynthesis, prokaryotes, Fru-6P => UDP-GlcNAc (M00909)
* UDP-MurNAc biosynthesis, Fru-6P => UDP-MurNAc (M00995)
* UDP-Galf biosynthesis, UDP-Glc => UDP-Galf (M01004)
